AGORA2 Prevotella oralis HGA0225: genome-scale metabolic model of Prevotella oralis HGA0225 (version 2.01)
AGORA2 reconstructs the metabolism of human-associated microbes: drafts from KBase/ModelSEED refined with the DEMETER pipeline (Heinken et al. 2023, PMID 36658342).

The model has 1389 reactions, 1438 metabolites and 808 genes. Metabolites by compartment: cytoplasm 1210, extracellular 114, periplasm 114.
Reactions are grouped by the subsystem they have in other AGORA2 strains.

Subsystems (reactions, genes):
- Transport, periplasmatic: 208, 0
- Glycerophospholipid metabolism: 143, 45
- Exchange/demand reaction: 123, 112
- Fatty acid synthesis: 99, 7
- Nucleotide interconversion: 61, 43
- Cell wall biosynthesis: 32, 25
- Lipopolysaccharide biosynthesis: 30, 18
- Folate metabolism: 28, 32
- Glycolysis/gluconeogenesis: 28, 39
- Valine, leucine, and isoleucine metabolism: 27, 17
- Fructose and mannose metabolism: 23, 35
- Starch and sucrose metabolism: 21, 25
- Ubiquinone and other terpenoid-quinone biosynthesis: 21, 10
- NAD metabolism: 20, 26
- Xenobiotics metabolism: 20, 18
- Peptide metabolism: 19, 5
- Arginine and proline metabolism: 17, 24
- Aminosugar metabolism: 16, 29
- Citric acid cycle: 16, 17
- Methionine and cysteine metabolism: 16, 21
- Glycine, serine, alanine, and threonine metabolism: 16, 20
- Terpenoid backbone biosynthesis: 16, 18
- Respiration: 15, 9
- Purine catabolism: 14, 14
- Pentose and glucuronate interconversions: 14, 23
- Histidine metabolism: 13, 12
- Miscellaneous: 13, 22
- Vitamin B2 metabolism: 13, 14
- Pentose phosphate pathway: 13, 23
- Pyrimidine catabolism: 12, 14
- Phenylalanine metabolism: 12, 18
- Vitamin B6 metabolism: 11, 12
- Purine synthesis: 11, 12
- Pyrimidine synthesis: 11, 19
- Galactose metabolism: 10, 19
- CoA synthesis: 9, 10
- Alanine and aspartate metabolism: 9, 14
- Propanoate metabolism: 9, 16
- Lysine metabolism: 8, 8
- Tryptophan metabolism: 8, 8
- Vitamin B12 metabolism: 8, 6
- Sulfur metabolism: 8, 12
- Drug metabolism: 8, 3
- Tyrosine metabolism: 8, 18
- Plant polysaccharide degradation: 7, 10
- Urea cycle: 7, 7
- Pyruvate metabolism: 7, 13
- Flavonoid, isoflavonoid, and polyphenol metabolism: 7, 6
- Glyoxylate and dicarboxylate metabolism: 6, 10
- Sphingolipid metabolism: 6, 14
- N-glycan degradation: 6, 16
- Glutamate metabolism: 6, 9
- Nucleotide sugar metabolism: 5, 11
- Cholesterol metabolism: 5, 4
- Thiamine metabolism: 5, 8
- Caffeine metabolism: 4, 1
- Beta-alanine metabolism: 4, 7
- Zeatin biosynthesis: 4, 4
- Fatty acid oxidation: 4, 8
- Nucleotide salvage pathway: 4, 5
- Glutathione metabolism: 4, 8
- Ascorbate and aldarate metabolism: 3, 6
- Bile acid metabolism: 3, 1
- Vitamin A metabolism: 3, 3
- Inositol phosphate metabolism: 3, 6
- Others: 3, 5
- Aminobenzoate degradation: 2, 7
- Biotin metabolism: 2, 2
- Atrazine degradation: 2, 2
- Cyanoamino acid metabolism: 2, 2
- Methane metabolism: 2, 2
- Squalene and cholesterol synthesis: 2, 5
- Geraniol degradation: 2, 4
- Histone phosphorylation: 2, 4
- Limonene and pinene degradation: 2, 2
- Unassigned: 2, 3
- Oxidative phosphorylation: 2, 0
- ROS detoxification: 2, 3
- D-Arginine and D-ornithine metabolism: 2, 1
- Ether lipid metabolism: 1, 1
- Stilbene, coumarine and lignin synthesis: 1, 1
- C5-branched dibasic acid metabolism: 1, 2
- Benzoate degradation: 1, 1
- Toluene degradation: 1, 1
- Nicotine degradation: 1, 1
- Heparan sulfate degradation: 1, 3
- tRNA Charging: 1, 1
- Tetrahydrobiopterin metabolism: 1, 1
- Glycosphingolipid metabolism: 1, 7
- Arachidonic acid metabolism: 1, 2
- Taurine and hypotaurine metabolism: 1, 1
- Primary amine metabolism: 1, 2
- O-glycan degradation: 1, 6
- Heme synthesis: 1, 1
- Lipoate metabolism: 1, 1
- Carbon fixation in photosynthetic organisms: 1, 1
- Isoquinoline alkaloid biosynthesis: 1, 1
- CoA catabolism: 1, 1
- Reactions with no subsystem: 1, 0